One subsystem of Path2Models BMID000000141210, a genome-scale metabolic model of Fibrobacter succinogenes (strain ATCC 19169 / S85): 19 reactions and 15 genes.
The model assigns no subsystems; reactions are grouped by the KEGG pathway of their KEGG reaction, so a group may be only a fragment of its pathway. Arrows are two-way because the pipeline did not curate directions.

reaction | equation | compartment | EC | gene rule | PMID
pyruvate:pyruvate acetaldehydetransferase (decarboxylating) | H(+) + 2 pyruvate ⇌ CO(2) + 2-acetyllactate | intracellular | 2.2.1.6, 4.1.3.18 | Fisuc_2714 or Fisuc_2715 or Fisuc_2831 | -
2,3-Dihydroxy-3-methylbutanoate:NADP+ oxidoreductase (isomerizing) | H(+) + 2-acetyllactate + NADPH ⇌ NADP(+) + 2,3-dihydroxy-3-methylbutanoate | intracellular | 1.1.1.86 | Fisuc_0313 | -
2,3-Dihydroxy-3-methylbutanoate hydro-lyase | 2,3-dihydroxy-3-methylbutanoate ⇌ H2O + 3-methyl-2-oxobutanoate | intracellular | 4.2.1.9 | Fisuc_0372 | -
L-Valine:2-oxoglutarate aminotransferase | 3-methyl-2-oxobutanoate + L-glutamate ⇌ L-valine zwitterion + 2-oxoglutarate | intracellular | 2.6.1.42, 2.6.1.6 | Fisuc_0649 | -
5,10-Methylenetetrahydrofolate:3-methyl-2-oxobutanoate hydroxymethyltransferase | (6R)-5,10-methylenetetrahydrofolate + H2O + 3-methyl-2-oxobutanoate ⇌ (6S)-5,6,7,8-tetrahydrofolate + 2-dehydropantoate | intracellular | 2.1.2.11 | Fisuc_2179 | -
(R)-Pantoate:NADP+ 2-oxidoreductase | H(+) + NADPH + 2-dehydropantoate ⇌ NADP(+) + (R)-pantoate | intracellular | 1.1.1.169 | Fisuc_0919 | -
(R)-Pantoate:beta-alanine ligase (AMP-forming) | H(+) + diphosphate(3-) + AMP + (R)-pantothenate ⇌ beta-alanine zwitterion + ATP + (R)-pantoate | intracellular | 6.3.2.1 | Fisuc_2431 | -
L-aspartate 1-carboxy-lyase (beta-alanine-forming) | H(+) + L-aspartate(1-) ⇌ CO(2) + beta-alanine zwitterion | intracellular | 4.1.1.11, 4.1.1.15 | Fisuc_0456 | -
Pantothenate amidohydrolase | H2O + (R)-pantothenate ⇌ beta-alanine zwitterion + (R)-pantoate | intracellular | 3.5.1.22 | Fisuc_2431 | -
N-[(R)-4'-Phosphopantothenoyl]-L-cysteine carboxy-lyase | H(+) + N-[(R)-4-phosphonatopantothenoyl]-L-cysteinate ⇌ CO(2) + D-pantetheine 4'-phosphate | intracellular | 4.1.1.36 | Fisuc_0747 | -
ATP:pantothenate 4'-phosphotransferase | H(+) + D-pantetheine 4'-phosphate + ADP ⇌ pantetheine + ATP | intracellular | 2.7.1.33, 2.7.1.34 | Fisuc_2914 | -
ATP:pantetheine-4'-phosphate adenylyltransferase | H(+) + ATP + D-pantetheine 4'-phosphate ⇌ diphosphate(3-) + 3'-dephospho-CoA(2-) | intracellular | 2.7.7.3 | Fisuc_2546 | -
ATP:dephospho-CoA 3'-phosphotransferase | H(+) + CoA + ADP ⇌ ATP + 3'-dephospho-CoA(2-) | intracellular | 2.7.1.24 | Fisuc_2076 | -
Dephospho-CoA nucleotidohydrolase | H2O + 3'-dephospho-CoA(2-) ⇌ 2 H(+) + AMP + D-pantetheine 4'-phosphate | intracellular | 3.6.1.9 | Fisuc_2546 | -
(R)-4'-Phosphopantothenate:L-cysteine ligase | H(+) + diphosphate(3-) + AMP + N-[(R)-4-phosphonatopantothenoyl]-L-cysteinate ⇌ ATP + (R)-4'-phosphopantothenate + L-cysteine zwitterion | intracellular | 6.3.2.5 | Fisuc_0747 | -
(R)-4'-Phosphopantothenate:L-cysteine ligase | (R)-4'-phosphopantothenate + L-cysteine zwitterion + CTP(3-) ⇌ H(+) + diphosphate(3-) + CMP + N-[(R)-4-phosphonatopantothenoyl]-L-cysteinate | intracellular | 6.3.2.5 | Fisuc_0747 | -
ATP:pantothenate 4'-phosphotransferase | H(+) + N-[(R)-4-phosphonatopantothenoyl]-L-cysteinate + ADP ⇌ ATP + N-[(R)-pantothenoyl]-L-cysteinate | intracellular | 2.7.1.33 | Fisuc_2914 | -
ATP:pantothenate 4'-phosphotransferase | H(+) + (R)-4'-phosphopantothenate + ADP ⇌ ATP + (R)-pantothenate | intracellular | 2.7.1.33 | Fisuc_2914 | -
CoA:apo-[acyl-carrier-protein] pantetheinephosphotransferase | CoA + apo-[acyl-carrier protein] ⇌ adenosine 3',5'-bisphosphate + holo-[acyl-carrier protein] | intracellular | 2.7.8.-, 2.7.8.7 | Fisuc_2092 | -

Subsystem: Pantothenate and CoA biosynthesis